Vitamin B2 metabolism in Propionibacterium avidum 44067
Subsystem of AGORA 1.03 Propionibacterium avidum 44067, a genome-scale metabolic model of Propionibacterium avidum 44067. It holds 15 reactions and 11 genes.

1. 3,4-Dihydroxy-2-butanone-4-phosphate synthase (DB4PS), EC 4.1.99.12
   D-ribulose 5-phosphate(2-) → 3,4-dihydroxy-2-butanone 4-phosphate + Formate + H+  (cytosol)
   Genes: 1170318.3.peg.449

2. riboflavin synthase (RBFSa), EC 2.5.1.78, 2.5.1.9
   4-(1-D-Ribitylamino)-5-aminouracil + 3,4-dihydroxy-2-butanone 4-phosphate → 6,7-Dimethyl-8-(1-D-ribityl)lumazine + 2 H2O + phosphate  (cytosol)
   Genes: 1170318.3.peg.450

3. riboflavin synthase (RBFSb), EC 2.5.1.9
   2 6,7-Dimethyl-8-(1-D-ribityl)lumazine → 4-(1-D-Ribitylamino)-5-aminouracil + Riboflavin  (cytosol)
   Genes: 1170318.3.peg.448

4. flavin reductase (NAD) (FLVRx), EC 1.5.1.36, 1.5.1.41
   H+ + NADH + Riboflavin → NAD+ + Reduced riboflavin  (cytosol)
   Genes: g.30858.CDS.793

5. Riboflavin Kinase (RBFK), EC 2.7.1.26
   ATP + Riboflavin → ADP + FMN + H+  (cytosol)
   Genes: 1170318.3.peg.730

6. FMN Adenylyltransferase (FMNAT), EC 2.7.7.2
   ATP + FMN + H+ → FAD + Diphosphate  (cytosol)
   Genes: 1170318.3.peg.730

7. Ferroxidase (FERO), EC 1.16.3.1
   4 Fe2+ + 4 H+ + O2 → 4 Fe3+ + 2 H2O  (cytosol)
   Genes: g.30858.CDS.634

8. GTP cyclohydrolase II (GTPCII)
   GTP + 3 H2O → 2,5-Diamino-6-hydroxy-4-(5-phosphoribosylamino)-pyrimidine + Formate + 2 H+ + Diphosphate  (cytosol)
   Genes: g.30858.CDS.292

9. diaminohydroxyphosphoribosylaminopyrimidine deaminase (DHPPDA)
   2,5-Diamino-6-hydroxy-4-(5-phosphoribosylamino)-pyrimidine + H2O + H+ → 5-Amino-6-(5-phosphoribosylamino)uracil + Ammonium  (cytosol)
   Genes: g.30858.CDS.594 and g.30858.CDS.594

10. 5-amino-6-(5-phosphoribosylamino)uracil reductase (APRAUR), EC 1.1.1.193
   5-Amino-6-(5-phosphoribosylamino)uracil + H+ + NADPH → 5-Amino-6-(5-phosphoribitylamino)uracil + NADP+  (cytosol)
   Genes: 1170318.3.peg.447

11. pyrimidine phosphatase (PMDPHT), EC 3.1.3.-, 3.1.3.104
   5-Amino-6-(5-phosphoribitylamino)uracil + H2O → 4-(1-D-Ribitylamino)-5-aminouracil + phosphate  (cytosol)
   Genes: unknown gene

12. GTP cyclohydrolase II (25drapp) (GTPCII2), EC 3.5.4.25
   GTP + 3 H2O → 2,5-Diamino-6-(ribosylamino)-4-(3H)-pyrimidinone 5-phosphate + Formate + 2 H+ + Diphosphate  (cytosol)
   Genes: 1170318.3.peg.449

13. diaminohydroxyphosphoribosylaminopryrimidine deaminase (25drapp) (DHPPDA2), EC 3.5.4.26
   2,5-Diamino-6-(ribosylamino)-4-(3H)-pyrimidinone 5-phosphate + H2O + H+ → 5-Amino-6-(5-phosphoribosylamino)uracil + Ammonium  (cytosol)
   Genes: 1170318.3.peg.447

14. GTP diphosphokinase (GTPDPK), EC 2.7.6.5
   ATP + GTP → AMP + Guanosine 3-diphosphate 5-triphosphate + H+  (cytosol)
   Genes: g.30858.CDS.1230

15. 5-Nucleotidase (dTMP) (NTD5_a), EC 3.1.3.35, 3.1.3.5, 3.1.3.89
   H2O + NMN → phosphate + N-Ribosylnicotinamide  (cytosol)
   Genes: g.30858.CDS.103

Genes: 1170318.3.peg.447, 1170318.3.peg.449, g.30858.CDS.594, g.30858.CDS.634, g.30858.CDS.793, 1170318.3.peg.730, g.30858.CDS.292, g.30858.CDS.1230, g.30858.CDS.103, 1170318.3.peg.450, 1170318.3.peg.448